pyruvate to cytochrome bd oxidase electron transfer in an organism or community that the file does not name
Subsystem of filtered-Reactions.tbl (DriesClose/Validation-PaRMMoSaHN), a genome-scale metabolic model of an organism or community that the file does not name. It holds 3 reactions and 4 genes.

reaction | equation | compartment | EC | gene rule | PMID
cytochrome oxidase bd (ubiquinol-8: 2 protons) (periplasm) | 2 H+ [cytosol] + 0.5 O2 [cytosol] + Ubiquinol-8 [cytosol] => H2O [cytosol] + 2 H+ [extracellular space] + Ubiquinone-8 [cytosol] | several | 7.1.1.7, 1.10.3.14 | KDHFCO_09640 and KDHFCO_09645 | -
pyruvic (cytochrome b1) dehydrogenase | H2O + Pyruvate + Ubiquinone-8 => CO2 + Acetate + Ubiquinol-8 | cytosol | 1.2.5.1, 1.2.2.2 | KDHFCO_06690 or KDHFCO_12040 | -
ubiquinol oxidase | 4 H+ [cytosol] + O2 [cytosol] + 2 Ubiquinol-8 [cytosol] => 2 H2O [cytosol] + 4 H+ [extracellular space] + 2 Ubiquinone-8 [cytosol] | several | 7.1.1.7, 1.10.3.14 | KDHFCO_09640 and KDHFCO_09645 | -

Genes: KDHFCO_09640, KDHFCO_09645, KDHFCO_06690, KDHFCO_12040